De Novo Purine Biosynthesis in Campylobacter jejuni subsp. jejuni
Subsystem of Campylobacter_jejuni_subsp._jejuni_84-25_SEED_model (yw595/SEED), a genome-scale metabolic model of Campylobacter jejuni subsp. jejuni. It holds 11 reactions and 13 genes.

1. IMP 1,2-hydrolase (decyclizing) (rxn00832), EC 2.1.2.3, 3.5.4.10
   H2O + IMP ⇌ FAICAR  (cytosol)
   Genes: peg.800

2. 10-Formyltetrahydrofolate:5'-phosphoribosyl-5-amino-4- (rxn03137), EC 2.1.2.3
   10-Formyltetrahydrofolate + AICAR ⇌ Tetrahydrofolate + FAICAR  (cytosol)
   Genes: peg.800

3. 10-Formyltetrahydrofolate:5'-phosphoribosylglycinamide (rxn03004), EC 2.1.2.2
   10-Formyltetrahydrofolate + GAR ⇌ H+ + Tetrahydrofolate + N-Formyl-GAR  (cytosol)
   Genes: peg.340

4. 5'-Phosphoribosylformylglycinamide:L-glutamine amido-ligase (rxn03084), EC 6.3.5.3
   H2O + ATP + L-Glutamine + N-Formyl-GAR → ADP + Phosphate + L-Glutamate + H+ + 5'-Phosphoribosylformylglycinamidine  (cytosol)
   Genes: peg.1666 and peg.1667 and peg.798

5. 2-(Formamido)-N1-(5-phosphoribosyl)acetamidine cyclo-ligase (rxn02937), EC 6.3.3.1
   ATP + 5'-Phosphoribosylformylglycinamidine ⇌ ADP + Phosphate + H+ + AIR  (cytosol)
   Genes: peg.790

6. 1-(5-Phosphoribosyl)-5-amino-4-carboxyimidazole:L-aspartate ligase (rxn03147), EC 6.3.2.6
   ATP + L-Aspartate + 5'-Phosphoribosyl-4-carboxy-5-aminoimidazole → ADP + Phosphate + 2 H+ + SAICAR  (cytosol)
   Genes: peg.1668

7. 1-(5'-Phosphoribosyl)-5-amino-4-(N-succinocarboxamide)-imidazole (rxn03136), EC 4.3.2.2
   SAICAR ⇌ Fumarate + AICAR  (cytosol)
   Genes: (peg.43) or (peg.951)

8. ATP:D-ribose-5-phosphate pyrophosphotransferase (rxn00770), EC 2.7.6.1
   ATP + ribose-5-phosphate ⇌ AMP + PRPP  (cytosol)
   Genes: peg.835

9. 5-Phosphoribosylamine:pyrophosphate phosphoribosyltransferase (rxn00790), EC 2.4.2.14
   H2O + L-Glutamine + PRPP → PPi + L-Glutamate + 5-Phosphoribosylamine  (cytosol)
   Genes: peg.349

10. 5-Phospho-D-ribosylamine:glycine ligase (ADP-forming) (rxn02895), EC 6.3.4.13
   ATP + Glycine + 5-Phosphoribosylamine → ADP + Phosphate + H+ + GAR  (cytosol)
   Genes: peg.1145

11. 1-(5-Phospho-D-ribosyl)-5-amino-4-imidazolecarboxylate carboxy-lyase (rxn02938), EC 4.1.1.21
   H+ + 5'-Phosphoribosyl-4-carboxy-5-aminoimidazole → CO2 + AIR  (cytosol)
   Genes: peg.1487